Gut microbiome atlas model msp_1458: Propanoate metabolism
Organism: [Christensenellaceae] bacterium Phil10 (metagenomic species pangenome msp_1458)
4 reactions.
The model file names no subsystems; reactions are grouped by the subsystem or pathway that their identifiers have in BiGG, VMH, KEGG or MetaCyc, so a group may be only a fragment of its pathway.

- CoA + Propionyladenylate -> AMP + Propionyl-CoA in the cytosol. Propinol adenylate:CoA ligase (AMP-forming) (EC 6.2.1.1, 6.2.1.17), no gene assigned.
- Phosphate + H+ + Propionyl-CoA <-> CoA + Propionyl phosphate in the cytosol. acetyl-CoA:phosphate acetyltransferase (EC 2.3.1.8), no gene assigned.
- ADP + Propionyl phosphate -> ATP + H+ + Propionate in the cytosol. ATP:acetate phosphotransferase (EC 2.7.2.1, 2.7.2.15), no gene assigned.
- PPi + Propionyladenylate -> ATP + H+ + Propionate in the cytosol. Propanoate:CoA ligase (AMP-forming) (EC 6.2.1.1, 6.2.1.17), no gene assigned.